A KEGG organism pathway
Organism: Streptococcus suis ST3 (serotype 3) (Prokaryotes > Bacteria > Bacilli > Streptococcus)
Projected from a reference pathway through KEGG orthologs, so not all of it need apply to this organism.

[Reactions]
2-Oxo-3-hydroxy-4-phosphobutanoate <=> O-Phospho-4-hydroxy-L-threonine. O-Phospho-4-hydroxy-L-threonine + 2-Oxoglutarate <=> 2-Oxo-3-hydroxy-4-phosphobutanoate + L-Glutamate (R05085, EC 2.6.1.52). Catalysed by phosphoserine aminotransferase: serC (SSUST3_0827).
O-Phospho-4-hydroxy-L-threonine => 4-Hydroxy-L-threonine. O-Phospho-4-hydroxy-L-threonine + H2O <=> 4-Hydroxy-L-threonine + Orthophosphate (R05086, EC 4.2.3.1). Catalysed by threonine synthase: SSUST3_0285.
Pyridoxal => Pyridoxal phosphate. ATP + Pyridoxal <=> ADP + Pyridoxal phosphate (R00174, EC 2.7.1.35). Catalysed by pyridoxine kinase: thiD (SSUST3_0324), SSUST3_1423.
Pyridoxine => Pyridoxine phosphate. ATP + Pyridoxine <=> ADP + Pyridoxine phosphate (R01909, EC 2.7.1.35). Catalysed by pyridoxine kinase: thiD, SSUST3_1423.
Pyridoxamine => Pyridoxamine phosphate. ATP + Pyridoxamine <=> ADP + Pyridoxamine phosphate (R02493, EC 2.7.1.35). Catalysed by pyridoxine kinase: thiD, SSUST3_1423.

This pathway is Vitamin B6 metabolism - Streptococcus suis ST3 (serotype 3).
KEGG pathway sst00750
Class: Metabolism > Metabolism of cofactors and vitamins
